Glutathione metabolism - Listeria monocytogenes SLCC2376 (serotype 4c)
KEGG pathway lmon00480
Organism: Listeria monocytogenes SLCC2376 (serotype 4c) (Prokaryotes > Bacteria > Bacilli > Listeria)
Derived from the reference map by orthology, which does not show that the pathway is active here.
Class: Metabolism > Metabolism of other amino acids

[Glutathione biosynthesis, glutamate => glutathione (module M00118, partly present)]
1. L-Glutamate => gamma-L-Glutamyl-L-cysteine. ATP + L-Glutamate + L-Cysteine <=> ADP + Orthophosphate + gamma-L-Glutamyl-L-cysteine (R00894, EC 6.3.2.2). Catalysed by glutamate---cysteine ligase: gshAB (LMOSLCC2376_2666).
2. gamma-L-Glutamyl-L-cysteine => Glutathione. ATP + gamma-L-Glutamyl-L-cysteine + Glycine <=> ADP + Orthophosphate + Glutathione (R00497, EC 6.3.2.3). Catalysed by glutamate---cysteine ligase / glutathione synthase: gshAB.

[Further reactions]
* NADPH + Glutathione disulfide => NADP+ + Glutathione. 2 Glutathione + NADP+ <=> Glutathione disulfide + NADPH + H+ (R00115, EC 1.8.1.7). Catalysed by glutathione reductase (NADPH): gshR (LMOSLCC2376_1389), gor (LMOSLCC2376_0877).
* Glutathione => Glutathione disulfide. Hydrogen peroxide + 2 Glutathione <=> Glutathione disulfide + 2 H2O (R00274, EC 1.11.1.9). Catalysed by glutathione peroxidase: bsaA (LMOSLCC2376_0955).
* NADP+ => NADPH. Isocitrate + NADP+ <=> 2-Oxoglutarate + CO2 + NADPH + H+ (R00267, EC 1.1.1.42). Catalysed by isocitrate dehydrogenase: citC (LMOSLCC2376_1523).
* NADP+ => NADPH. 6-Phospho-D-gluconate + NADP+ <=> D-Ribulose 5-phosphate + CO2 + NADPH + H+ (R01528, EC 1.1.1.44). Catalysed by 6-phosphogluconate dehydrogenase: gnd (LMOSLCC2376_1331).
* NADP+ => NADPH. beta-D-Glucose 6-phosphate + NADP+ <=> D-Glucono-1,5-lactone 6-phosphate + NADPH + H+ (R02736, EC 1.1.1.363, 1.1.1.49). Catalysed by glucose-6-phosphate 1-dehydrogenase: zwf (LMOSLCC2376_1933).
